Lipopolysaccharide biosynthesis in Escherichia coli 96 0939
Subsystem of AGORA2 Escherichia coli 96 0939, a genome-scale metabolic model of Escherichia coli 96 0939, version 2.01. It holds 30 reactions and 33 genes.

- D-Arabinose 5-phosphate + H2O + Phosphoenolpyruvate <=> 3-Deoxy-D-manno-octulosonate 8-phosphate + phosphate in the cytosol. 3-deoxy-D-manno-octulosonic-acid 8-phosphate synthease, reversible (EC 2.5.1.55), encoded by BE40_RS17040. MetaNetX MNXR3176.
- H2O + 3-Deoxy-D-manno-octulosonate 8-phosphate => 3-Deoxy-D-manno-2-octulosonate + phosphate in the cytosol. 3-deoxy-manno-octulosonate-8-phosphatase (EC 3.1.3.45), encoded by BE40_RS05985. MetaNetX MNXR3175.
- CTP + 3-Deoxy-D-manno-2-octulosonate => CMP-3-deoxy-D-manno-octulosonate + Diphosphate in the cytosol. 3-deoxy-manno-octulosonate cytidylyltransferase (EC 2.7.7.38), encoded by (BE40_RS11430 or WP_000011613.1) or (BE40_RS23500 or WP_000922446.1 or WP_000890958.1 or BE40_RS15915). MetaNetX MNXR69298.
- CMP-3-deoxy-D-manno-octulosonate + KDO-lipid IV(A) <=> CMP + H+ + KDO(2)-lipid IV(A) in the cytosol. 3-deoxy-D-manno-octulosonic acid transferase (EC 2.4.99.13), no gene assigned. MetaNetX MNXR3620.
- Dodecanoyl-ACP (n-C12:0ACP) + KDO(2)-lipid IV(A) => acyl carrier protein + KDO(2)-lipid IV(A) with laurate in the cytosol. Endotoxin Synthesis (lauroyl transferase) (EC 2.3.1.-), encoded by BE40_RS13565 or BE40_RS10100 or BE40_RS24570 or BE40_RS18350. MetaNetX MNXR37169.
- KDO(2)-lipid IV(A) with laurate + Myristoyl-ACP (n-C14:0ACP) => acyl carrier protein + KDO(2)-lipid (A) in the cytosol. Endotoxin Synthesis (myristoyl transferase) (EC 2.3.1.-), no gene assigned. MetaNetX MNXR26675.
- ADP-L-glycero-D-manno-heptose + KDO(2)-lipid (A) => ADP + H+ + heptosyl-kdo2-lipidA in the cytosol. heptosyltransferase I (LPS core synthesis) (EC 2.4.1.-), encoded by BE40_RS03900. MetaNetX MNXR2941.
- ADP-L-glycero-D-manno-heptose + heptosyl-kdo2-lipidA => ADP + H+ + heptosyl-heptosyl-kdo2-lipidA in the cytosol. heptosyltransferase II (LPS core synthesis) (EC 2.4.1.-), encoded by BE40_RS03905. MetaNetX MNXR2942.
- ATP + heptosyl-heptosyl-kdo2-lipidA => ADP + H+ + phospho-heptosyl-heptosyl-kdo2-lipidA in the cytosol. LPS heptose kinase I (LPS core synthesis) (EC 2.7.1.166), encoded by BE40_RS03870. MetaNetX MNXR69227.
- ADP-L-glycero-D-manno-heptose + phospho-heptosyl-heptosyl-kdo2-lipidA => ADP + H+ + heptosyl-phospho-heptosyl-heptosyl-kdo2-lipidA in the cytosol. heptosyltransferase III (LPS core synthesis) (EC 2.4.1.-), encoded by BE40_RS03860. MetaNetX MNXR83108.
- ATP + heptosyl-phospho-heptosyl-heptosyl-kdo2-lipidA => ADP + H+ + phospho-heptosyl-phospho-heptosyl-heptosyl-kdo2-lipidA in the cytosol. LPS heptose kinase II (LPS core synthesis) (EC 2.7.1.167), encoded by BE40_RS03880. MetaNetX MNXR69228.
- CMP-3-deoxy-D-manno-octulosonate + phospho-heptosyl-phospho-heptosyl-heptosyl-kdo2-lipidA => CMP + H+ + kdo-phospho-heptosyl-phospho-heptosyl-heptosyl-kdo2-lipidA in the cytosol. 3-deoxy-D-manno-octulosonic acid transferase III (LPS core biosynthesis) (EC 2.4.99.12), no gene assigned. MetaNetX MNXR69478.
- dTDP-L-rhamnose + kdo-phospho-heptosyl-phospho-heptosyl-heptosyl-kdo2-lipidA => dTDP + H+ + inner core oligosaccharide lipid A (E coli) in the cytosol. rhamnosyltransferase I (LPS core biosynthesis) (EC 2.4.1.-), no gene assigned. MetaNetX MNXR94267.
- inner core oligosaccharide lipid A (E coli) + UDPglucose => glucosyl-inner core oligosaccharide lipid A + H+ + UDP in the cytosol. glucosyltransferase I (LPS core synthesis) (EC 2.4.1.-), encoded by BE40_RS03865. MetaNetX MNXR94192.
- glucosyl-inner core oligosaccharide lipid A + UDPglucose => galactosyl-glucosyl-inner core oligosaccharide lipid A + H+ + UDP in the cytosol. galactosyltransferase I (LPS core synthesis) (EC 2.4.1.-), no gene assigned. MetaNetX MNXR69104.
- galactosyl-glucosyl-inner core oligosaccharide lipid A + UDPglucose => glucosyl-galactosyl-glucosyl-inner core oligosaccharide lipid A + H+ + UDP in the cytosol. glucosyltransferase II (LPS core synthesis) (EC 2.4.1.-), encoded by BE40_RS03875. MetaNetX MNXR69158.
- glucosyl-galactosyl-glucosyl-inner core oligosaccharide lipid A + UDPglucose => glucosyl-glucosyl-galactosyl-glucosyl-inner core oligosaccharide lipid A + H+ + UDP in the cytosol. glucosyltransferase III (LPS core synthesis) (EC 2.4.1.-), no gene assigned. MetaNetX MNXR69159.
- ADP-L-glycero-D-manno-heptose + glucosyl-glucosyl-galactosyl-glucosyl-inner core oligosaccharide lipid A => ADP + core oligosaccharide lipid A + H+ in the cytosol. heptosyltransferase IV (LPS core synthesis) (EC 2.4.1.56), encoded by BE40_RS03890. MetaNetX MNXR83109.
- CMP-3-deoxy-D-manno-octulosonate + 2,3,23-Tetrakis(beta-hydroxymyristoyl)-D-glucosaminyl-1,6-beta-D-glucosamine 1,4-bisphosphate => CMP + H+ + KDO-lipid IV(A) in the cytosol. 3-deoxy-D-manno-octulosonic acid transferase (EC 2.4.99.12), no gene assigned. MetaNetX MNXR3619.
- Sedoheptulose 7-phosphate <=> D-Glycero-D-manno-heptose 7-phosphate in the cytosol. sedoheptulose 7-phosphate isomerase (reversible) (EC 5.3.1.-), no gene assigned. MetaNetX MNXR19002.
- ATP + D-Glycero-D-manno-heptose 7-phosphate => ADP + D-Glycero-D-manno-heptose 1,7-bisphosphate + H+ in the cytosol. D-glycero-D-manno-heptose 7-phosphate kinase (EC 2.7.1.167, 2.7.7.70), no gene assigned. MetaNetX MNXR58824.
- D-Glycero-D-manno-heptose 1,7-bisphosphate + H2O => D-Glycero-D-manno-heptose 1-phosphate + phosphate in the cytosol. D-glycero-D-manno-heptose 1,7-bisphosphate phosphatase (EC 3.1.3.82, 3.1.3.83), encoded by BE40_RS23370 or WP_001302045.1. MetaNetX MNXR2786.
- ATP + D-Glycero-D-manno-heptose 1-phosphate + H+ => ADP-D-glycero-D-manno-heptose + Diphosphate in the cytosol. D-glycero-D-manno-hepose 1-phosphate adenyltransferase (EC 2.7.1.167, 2.7.7.70), no gene assigned. MetaNetX MNXR74523.
- ADP-D-glycero-D-manno-heptose => ADP-L-glycero-D-manno-heptose in the cytosol. ADP-D-glycero-D-manno-heptose epimerase (EC 5.1.3.20), encoded by BE40_RS03910 or (WP_010917885.1 or WP_001301833.1). MetaNetX MNXR74422.
- dTDP-4-dehydro-6-deoxy-L-mannose(2-) + H+ + NADPH <=> dTDP-L-rhamnose + NADP+ in the cytosol. dTDP-4-dehydrorhamnose reductase, reversible (EC 1.1.1.133), no gene assigned. MetaNetX MNXR69950.
- H2O + UDP-3-O-(3-hydroxytetradecanoyl)-N-acetylglucosamine => Acetate + UDP-3-O-(3-hydroxytetradecanoyl)-D-glucosamine in the cytosol. UDP-3-O-acetylglucosamine deacetylase (EC 3.5.1.108), encoded by WP_000595482.1 or BE40_RS23865. MetaNetX MNXR56025.
- (R)-3-Hydroxytetradecanoyl-[acyl-carrier protein] + UDP-3-O-(3-hydroxytetradecanoyl)-D-glucosamine => acyl carrier protein + H+ + UDP-2,3-bis(3-hydroxytetradecanoyl)glucosamine in the cytosol. UDP-3-O-(3-hydroxymyristoyl)glucosamine acyltransferase (EC 2.3.1.191), encoded by BE40_RS23480. MetaNetX MNXR38093.
- 2,3-Bis(3-hydroxytetradecanoyl)-beta-D-glucosaminyl 1-phosphate + UDP-2,3-bis(3-hydroxytetradecanoyl)glucosamine => H+ + Lipid A Disaccharide + UDP in the cytosol. Lipid A disaccaride synthase (EC 2.4.1.182), encoded by BE40_RS23465 or WP_000139661.1. MetaNetX MNXR55674.
- ATP + Lipid A Disaccharide => ADP + H+ + 2,3,23-Tetrakis(beta-hydroxymyristoyl)-D-glucosaminyl-1,6-beta-D-glucosamine 1,4-bisphosphate in the cytosol. Tetraacyldisaccharide 4kinase (EC 2.7.1.130), encoded by WP_000570541.1 or BE40_RS11415. MetaNetX MNXR5010.
- H2O + UDP-2,3-bis(3-hydroxytetradecanoyl)glucosamine => 2 H+ + 2,3-Bis(3-hydroxytetradecanoyl)-beta-D-glucosaminyl 1-phosphate + UMP in the cytosol. UDP-sugar hydrolase (EC 3.6.1.45), encoded by BE40_RS21450. MetaNetX MNXR5314.